# ABC transporters - Sagittula sp. P11
KEGG pathway sagu02010
Organism: Sagittula sp. P11 (Prokaryotes > Bacteria > Alphaproteobacteria > Sagittula)
Projected from a reference pathway through KEGG orthologs, so not all of it need apply to this organism.
Class: Environmental Information Processing > Membrane transport

The ATP-binding cassette (ABC) transporters form one of the largest known protein families, and are widespread in bacteria, archaea, and eukaryotes. They couple ATP hydrolysis to active transport of a wide variety of substrates such as ions, sugars, lipids, sterols, peptides, proteins, and drugs. The structure of a prokaryotic ABC transporter usually consists of three components; typically two integral membrane proteins each having six transmembrane segments, two peripheral proteins that bind and hydrolyze ATP, and a periplasmic (or lipoprotein) substrate-binding protein. Many of the genes for the three components form operons as in fact observed in many bacterial and archaeal genomes. On the other hand, in a typical eukaryotic ABC transporter, the membrane spanning protein and the ATP-binding protein are fused, forming a multi-domain protein with the membrane-spanning domain (MSD) and the nucleotide-binding domain (NBD).

[Interactions and regulation (reference wiring, genes placed by orthology)]
* Orthophosphate is linked to the complex of CDO87_21255 [pstB] + pstA + pstC + CDO87_21270 [pstS]/CDO87_11325 [pstS] (relation type not given).
* Tungstate is linked to the complex of CDO87_22615 [tupC] + CDO87_22620 [tupB] + CDO87_22610 [tupA] (relation type not given).
* Nitrate/Nitrite/Cyanate is linked to the complex of CDO87_17605 [nrtC]/CDO87_18165 [nrtC] + ntrB/CDO87_17610 [nrtB] + CDO87_17615 [nrtA]/CDO87_18155 [nrtA] (relation type not given).
* Orthophosphoric monoester is linked to the complex of phnC + phnE + phnD/CDO87_15730 [phnD] (relation type not given).
* Capsular polysaccharide is linked to the complex of CDO87_12680 [kpsT] + CDO87_12675 [kpsE] (relation type not given).
* Taurine is linked to the complex of CDO87_04515 [tauB] + CDO87_04510 [tauC] + CDO87_04520 [tauA] (relation type not given).
* Spermidine/Putrescine is linked to the complex of CDO87_17400 [potA] group (CDO87_17400 [potA], CDO87_06960 [potA], CDO87_02750 [potA], CDO87_11645 [potA], CDO87_13800 [potA]) + CDO87_14725 [potB] group (CDO87_14725 [potB], CDO87_17395 [potB], CDO87_06965 [potB], CDO87_02755 [potB], CDO87_11655 [potB], CDO87_13790 [potB]) + CDO87_14720 [potC] group (CDO87_14720 [potC], CDO87_17390 [potC], CDO87_06970 [potC], CDO87_02760 [potC], CDO87_11650 [potC], CDO87_13785 [potC]) + CDO87_14730 [potD] group (CDO87_14730 [potD], CDO87_17405 [potD], CDO87_06955 [potD], CDO87_02745 [potD], CDO87_11660 [potD], CDO87_13795 [potD]) (relation type not given).
* Thiamine is linked to the complex of CDO87_11920 [thiQ] + CDO87_11915 [thiP] + tbpA (relation type not given).
* Fe3+ is linked to the complex of CDO87_15670 [afuC]/CDO87_22080 [afuC]/CDO87_20650 [afuC] + CDO87_03600 [afuB]/CDO87_15665 [afuB]/CDO87_22090 [afuB] + CDO87_01300 [afuA] group (CDO87_01300 [afuA], CDO87_15660 [afuA], CDO87_22075 [afuA], CDO87_02545 [afuA]) (relation type not given).
* Molybdate is linked to the complex of modC/CDO87_16395 [modC] + modB/CDO87_10530 [modB] + modA (relation type not given).
* L-Amino acid is linked to the complex of CDO87_02550 [aapP] + CDO87_02555 [aapM] + CDO87_02560 [aapQ] + CDO87_07800 [aapJ]/CDO87_02565 [aapJ] (relation type not given).
* Lipoprotein is linked to the complex of CDO87_15835 [lolD] + CDO87_15830 [lolC_E_F] (relation type not given).
* Putrescine is linked to the complex of CDO87_09300 [potI] + CDO87_09290 [potG] + CDO87_09285 [potF] + CDO87_09295 [potH] (relation type not given).
* Lipopolysaccharide is linked to the complex of lptB + lptG + lptF (relation type not given).
* Heme is linked to the complex of ccmA + ccmB + CDO87_18445 [ccmC] (relation type not given).
* Maltose/Maltodextrin is linked to CDO87_25770 [malK] group (CDO87_25770 [malK], CDO87_02495 [malK], CDO87_18005 [malK], CDO87_05440 [malK], CDO87_18485 [msmX], CDO87_20845 [msmX]) (relation type not given).
* Betaine/Choline/L-Proline is linked to the complex of choV + choW + CDO87_12100 [proX] (relation type not given).
* Galactose oligosaccharide/Cyclomaltodextrin/Maltodextrin is linked to CDO87_25770 [malK] group (relation type not given).
* L-Valine/L-Leucine/L-Isoleucine is linked to the complex of CDO87_24250 [livF] group (CDO87_24250 [livF], CDO87_24685 [livF], CDO87_21335 [livF], CDO87_03735 [livF], CDO87_05050 [livF], CDO87_23005 [livF], CDO87_14370 [livF]) + CDO87_21330 [livG] group (CDO87_21330 [livG], CDO87_23000 [livG], CDO87_14375 [livG], CDO87_03730 [livG], CDO87_05860 [livG], CDO87_24225 [livG], CDO87_24705 [livG], CDO87_05080 [livG]) + CDO87_24240 [livM] group (CDO87_24240 [livM], CDO87_24690 [livM], CDO87_21355 [livM], CDO87_05060 [livM], CDO87_22995 [livM], CDO87_14380 [livM], CDO87_05855 [livM]) + CDO87_21350 [livH] group (CDO87_21350 [livH], CDO87_22990 [livH], CDO87_14385 [livH], CDO87_05850 [livH], CDO87_24235 [livH], CDO87_24695 [livH], CDO87_05075 [livH], CDO87_03720 [livH]) + CDO87_21325 [livK] group (CDO87_21325 [livK], CDO87_22985 [livK], CDO87_14390 [livK], CDO87_05830 [livK], CDO87_24245 [livK], CDO87_24320 [livK], CDO87_24675 [livK], CDO87_24680 [livK], CDO87_05055 [livK], CDO87_03715 [livK]) (relation type not given).
* Melibiose/Raffinose/Isomaltotriose is linked to the complex of CDO87_18485 [msmX]/CDO87_20845 [msmX] + CDO87_25760 [msmG] + CDO87_25755 [msmF] + CDO87_25750 [msmE] (relation type not given).
* Mannitol/D-Sorbitol is linked to the complex of CDO87_25770 [malK] group + CDO87_18000 [smoG] + CDO87_17995 [smoF] + CDO87_17990 [smoE] (relation type not given).
* Urea is linked to the complex of urtE + urtD + urtC + urtB + urtA (relation type not given).
* Sucrose/Maltose/alpha,alpha-Trehalose is linked to the complex of CDO87_00595 [aglE] + CDO87_00575 [aglK]/CDO87_18485 [msmX]/CDO87_20845 [msmX] + CDO87_00585 [aglG] + CDO87_00590 [aglF] (relation type not given).
* Pectate/D-Galacturonate is linked to the complex of CDO87_17955 [togA] + CDO87_17950 [togN] + CDO87_17945 [togM] + CDO87_17960 [togB] (relation type not given).
* Digalacturonate is linked to the complex of CDO87_05445 [aguG] + CDO87_05450 [aguF] + CDO87_05455 [aguE] (relation type not given).
* Oligopeptide is linked to the complex of CDO87_13940 [oppF] + CDO87_13945 [oppC] + oppB + CDO87_13955 [oppA] (relation type not given).
* alpha,alpha-Trehalose/Maltose is linked to the complex of CDO87_02495 [malK] group (CDO87_25770 [malK], CDO87_02495 [malK], CDO87_18005 [malK], CDO87_05440 [malK]) + CDO87_21460 [thuE] (relation type not given).
* Cellobiose is linked to CDO87_18485 [msmX]/CDO87_20845 [msmX] (relation type not given).
* alpha-1,5-L-Arabinobiose/alpha-1,5-L-Arabinotriose/alpha-1,5-L-Arabinotetraose is linked to CDO87_18485 [msmX]/CDO87_20845 [msmX] (relation type not given).
* Chitobiose is linked to CDO87_18485 [msmX]/CDO87_20845 [msmX] (relation type not given).
* Phospholipid is linked to the complex of CDO87_00850 [mlaF]/CDO87_19130 [mlaF] + CDO87_00845 [mlaE]/CDO87_19135 [mlaE] + CDO87_06565 [mlaC] + mlaD/CDO87_19125 [mlaD] (relation type not given).
* D-Glucose/D-Mannose is linked to CDO87_18485 [msmX]/CDO87_20845 [msmX] (relation type not given).
* Adenosine/Inosine/Uridine is linked to the complex of CDO87_05160 [bmpA]/CDO87_13535 [bmpA]/CDO87_13190 [bmpA] + CDO87_13540 [nupC]/CDO87_13200 [nupC]/CDO87_05180 [nupC] + CDO87_05165 [nupA]/CDO87_13210 [nupA]/CDO87_13555 [nupA] + CDO87_05170 [nupB]/CDO87_13195 [nupB]/CDO87_13550 [nupB] (relation type not given).
* Zinc cation is linked to the complex of znuC + CDO87_16260 [znuB] + CDO87_16245 [znuA] (relation type not given).
* Zinc cation/Manganese/Fe2+ is linked to the complex of CDO87_06840 [troB] + CDO87_06850 [troD] + CDO87_06845 [troC] + CDO87_06835 [troA] (relation type not given).
* AI-2/D-Ribose/D-Xylose is linked to the complex of CDO87_03215 [rbsA]/CDO87_26545 [rbsA]/CDO87_19310 [rbsA] + CDO87_05470 [rbsC] group (CDO87_05470 [rbsC], CDO87_19315 [rbsC], CDO87_19320 [rbsC], CDO87_26485 [rbsC], CDO87_26495 [rbsC], CDO87_26550 [rbsC], CDO87_03220 [rbsC], CDO87_03225 [rbsC]) + CDO87_05475 [rbsB] group (CDO87_05475 [rbsB], CDO87_19325 [rbsB], CDO87_26500 [rbsB], CDO87_26540 [rbsB], CDO87_03235 [rbsB]) (relation type not given).
* D-Galactofuranose is linked to the complex of CDO87_20950 [ytfQ] + CDO87_20955 [ytfR] + CDO87_20960 [ytfT]/CDO87_20965 [ytfT] (relation type not given).
* Cobalt ion is linked to the complex of cbiQ + CDO87_20740 [cbiM] + CDO87_20725 [cbiO] (relation type not given).
* Nickel is linked to the complex of cbiQ + CDO87_20740 [cbiM] + CDO87_20725 [cbiO] + CDO87_20745 [cbiK] (relation type not given).
* Biotin is linked to CDO87_24010 [bioY]/CDO87_18250 [bioY] (relation type not given).
* D-Fructose is linked to the complex of CDO87_11415 [frcA] + CDO87_11420 [frcC] + CDO87_11425 [frcB] (relation type not given).
* Biotin is linked to CDO87_24010 [bioY]/CDO87_18250 [bioY] (relation type not given).
* sn-Glycerol 3-phosphate is linked to the complex of ugpC/CDO87_15680 [ugpC] + CDO87_15685 [ugpE]/CDO87_15130 [ugpE] + CDO87_15690 [ugpA]/CDO87_15125 [ugpA] + CDO87_15705 [ugpB]/CDO87_15120 [ugpB] (relation type not given).
* Glycerol is linked to the complex of CDO87_15010 [glpS] + CDO87_15025 [glpQ] + CDO87_15020 [glpP] + CDO87_15040 [glpV] + CDO87_15015 [glpT] (relation type not given).

[Genes]
* CDO87_22610: sulfate transporter [K05772]
* CDO87_22620: ABC transporter permease [K05773]
* CDO87_22615: ABC transporter ATP-binding protein [K06857; EC 7.3.2.6]
* CDO87_17615: nitrate ABC transporter substrate-binding protein [K15576]
* CDO87_18155: nitrate ABC transporter substrate-binding protein [K15576]
* CDO87_17610: nitrate ABC transporter permease [K15577]
* ntrB (CDO87_18160): nitrate ABC transporter, permease protein [K15577]
* CDO87_17605: nitrate/sulfonate/bicarbonate ABC transporter ATP-binding protein [K15578; EC 7.3.2.4]
* CDO87_18165: nitrate/sulfonate/bicarbonate ABC transporter ATP-binding protein [K15578; EC 7.3.2.4]
* CDO87_04520: taurine ABC transporter substrate-binding protein [K15551]
* CDO87_04510: taurine ABC transporter permease [K15552]
* CDO87_04515: taurine ABC transporter ATP-binding protein [K10831; EC 7.6.2.7]
* modA (CDO87_10525): molybdate ABC transporter substrate-binding protein [K02020]
* modA (CDO87_16405): molybdate ABC transporter substrate-binding protein [K02020]
* CDO87_10530: molybdate ABC transporter permease [K02018]
* modB (CDO87_16400): molybdate ABC transporter permease [K02018]
* modC (CDO87_10535): molybdenum ABC transporter ATP-binding protein [K02017; EC 7.3.2.5]
* CDO87_16395: hypothetical protein [K02017; EC 7.3.2.5]
* CDO87_01300: iron ABC transporter substrate-binding protein [K02012]
* CDO87_15660: iron ABC transporter substrate-binding protein [K02012]
* CDO87_22075: iron ABC transporter substrate-binding protein [K02012]
* CDO87_02545: iron-binding protein [K02012]
* CDO87_03600: iron ABC transporter permease [K02011]
* CDO87_15665: iron ABC transporter permease [K02011]
* CDO87_22090: hypothetical protein [K02011]
* CDO87_15670: ABC transporter ATP-binding protein [K02010; EC 7.2.2.7]
* CDO87_22080: ABC transporter ATP-binding protein [K02010; EC 7.2.2.7]
* CDO87_20650: Fe3+/spermidine/putrescine ABC transporter ATP-binding protein [K02010; EC 7.2.2.7]
* tbpA (CDO87_11910): thiamine ABC transporter substrate-binding protein [K02064]
* CDO87_11915: thiamine/thiamine pyrophosphate ABC transporter permease ThiP [K02063]
* CDO87_11920: thiamine ABC transporter ATP-binding protein [K02062; EC 7.6.2.15]
* CDO87_14730: spermidine/putrescine ABC transporter substrate-binding protein [K11069]
* CDO87_17405: spermidine/putrescine ABC transporter substrate-binding protein [K11069]
* CDO87_06955: ABC transporter substrate-binding protein [K11069]
* CDO87_02745: ABC transporter substrate-binding protein [K11069]
* CDO87_11660: ABC transporter substrate-binding protein [K11069]
* CDO87_13795: potassium transporter Trk [K11069]
* CDO87_14720: peptide ABC transporter permease [K11070]
* CDO87_17390: ABC transporter permease [K11070]
* CDO87_06970: spermidine/putrescine ABC transporter permease PotC [K11070]
* CDO87_02760: ABC transporter permease [K11070]
* CDO87_11650: polyamine ABC transporter permease [K11070]
* CDO87_13785: ABC transporter permease [K11070]
* CDO87_14725: peptide ABC transporter permease [K11071]
* CDO87_17395: spermidine/putrescine ABC transporter permease [K11071]
* CDO87_06965: spermidine/putrescine ABC transporter permease [K11071]
* CDO87_02755: spermidine/putrescine ABC transporter permease [K11071]
* CDO87_11655: spermidine/putrescine ABC transporter permease [K11071]
* CDO87_13790: ABC transporter permease [K11071]
* CDO87_17400: spermidine/putrescine ABC transporter ATP-binding protein [K11072; EC 7.6.2.11]
* CDO87_06960: polyamine ABC transporter ATP-binding protein [K11072; EC 7.6.2.11]
* CDO87_02750: Fe3+/spermidine/putrescine ABC transporter ATP-binding protein [K11072; EC 7.6.2.11]
* CDO87_11645: ABC transporter ATP-binding protein [K11072; EC 7.6.2.11]
* CDO87_13800: spermidine/putrescine ABC transporter ATP-binding protein [K11072; EC 7.6.2.11]
* CDO87_09285: spermidine/putrescine ABC transporter substrate-binding protein PotF [K11073]
* CDO87_09300: putrescine ABC transporter permease PotI [K11074]
* CDO87_09295: putrescine/spermidine ABC transporter permease [K11075]
* CDO87_09290: spermidine/putrescine ABC transporter ATP-binding protein [K11076; EC 7.6.2.16]
* CDO87_12100: glycine/betaine ABC transporter substrate-binding protein [K02002]
* choW (CDO87_12095): choline ABC transporter permease subunit [K02001]
* choV (CDO87_12090): choline ABC transporter ATP-binding protein [K02000; EC 7.6.2.9]
* CDO87_25770: sugar ABC transporter ATP-binding protein [K10111; EC 7.5.2.-]
* CDO87_02495: ABC transporter ATP-binding protein [K10111; EC 7.5.2.-]
* CDO87_18005: sugar ABC transporter ATP-binding protein [K10111; EC 7.5.2.-]
* CDO87_05440: sugar ABC transporter ATP-binding protein [K10111; EC 7.5.2.-]
* CDO87_18485: ABC transporter ATP-binding protein [K10112; EC 7.5.2.-]
* CDO87_20845: sugar ABC transporter ATP-binding protein [K10112; EC 7.5.2.-]
* CDO87_25750: sugar ABC transporter substrate-binding protein [K10117]
* CDO87_25755: ABC transporter permease [K10118]
* CDO87_25760: sugar ABC transporter permease [K10119]
* CDO87_17990: sugar ABC transporter substrate-binding protein [K10227]
* CDO87_17995: sugar ABC transporter permease [K10228]
* CDO87_18000: sugar ABC transporter permease [K10229]
* CDO87_00595: alpha-glucoside ABC transporter substrate-binding protein [K10232]
* CDO87_00590: alpha-glucoside ABC transporter permease [K10233]
* CDO87_00585: alpha-glucoside ABC transporter permease [K10234]
* CDO87_00575: ABC transporter ATP-binding protein [K10235]
* CDO87_17960: sugar ABC transporter substrate-binding protein [K10192]
* CDO87_17945: sugar ABC transporter permease [K10193]
* CDO87_17950: sugar ABC transporter permease [K10194]
* CDO87_17955: sugar ABC transporter ATP-binding protein [K10195]
* CDO87_05455: ABC transporter substrate-binding protein [K17241]
* CDO87_05450: hypothetical protein [K17242]
* CDO87_05445: ABC transporter permease [K17243]
* CDO87_21460: ABC transporter substrate-binding protein [K10236]
* CDO87_19395: sugar ABC transporter substrate-binding protein [K10546]
* CDO87_19385: ABC transporter permease [K10547]
* CDO87_19390: ABC transporter ATP-binding protein [K10548; EC 7.5.2.-]
* CDO87_06565: ABC transporter [K07323]
* CDO87_19125: ABC transporter substrate-binding protein [K02067]
* mlaD (CDO87_03775): outer membrane lipid asymmetry maintenance protein MlaD [K02067]
* CDO87_00845: ABC transporter permease [K02066]
* CDO87_19135: ABC transporter permease [K02066]
* CDO87_00850: ABC transporter ATP-binding protein [K02065]
* CDO87_19130: ABC transporter ATP-binding protein [K02065]
* CDO87_05160: BMP family ABC transporter substrate-binding protein [K07335]
* CDO87_13535: BMP family ABC transporter substrate-binding protein [K07335]
* CDO87_13190: BMP family ABC transporter substrate-binding protein [K07335]
* CDO87_05170: sugar ABC transporter permease [K23535]
* CDO87_13195: ABC transporter permease [K23535]
* CDO87_13550: sugar ABC transporter permease [K23535]
* CDO87_13540: ABC transporter permease [K23536]
* CDO87_13200: ABC transporter permease [K23536]
* CDO87_05180: sugar ABC transporter permease [K23536]
* CDO87_05165: heme ABC transporter ATP-binding protein [K23537]
* CDO87_13210: ABC transporter ATP-binding protein [K23537]
* CDO87_13555: ABC transporter [K23537]
* CDO87_05475: ABC transporter substrate-binding protein [K10439]
* CDO87_19325: ABC transporter substrate-binding protein [K10439]
* CDO87_26500: ABC transporter substrate-binding protein [K10439]
* CDO87_26540: ABC transporter substrate-binding protein [K10439]
* CDO87_03235: sugar transporter [K10439]
* CDO87_05470: sugar ABC transporter permease [K10440]
* CDO87_19315: ABC transporter permease [K10440]
* CDO87_19320: ABC transporter permease [K10440]
* CDO87_26485: ABC transporter permease [K10440]
* CDO87_26495: ABC transporter permease [K10440]
* CDO87_26550: ABC transporter permease [K10440]
* CDO87_03220: ribose ABC transporter [K10440]
* CDO87_03225: ribose ABC transporter permease [K10440]
* CDO87_03215: ribose ABC transporter ATP-binding protein [K10441; EC 7.5.2.7]
* CDO87_26545: ABC transporter ATP-binding protein [K10441; EC 7.5.2.7]
* CDO87_19310: sugar ABC transporter ATP-binding protein [K10441; EC 7.5.2.7]
* CDO87_20950: sugar ABC transporter substrate-binding protein [K23508]
* CDO87_20960: sugar ABC transporter permease [K23509]
* CDO87_20965: sugar ABC transporter permease YjfF [K23509]
* CDO87_20955: sugar ABC transporter ATP-binding protein [K10820; EC 7.5.2.9]
* CDO87_11425: sugar ABC transporter [K10552]
* CDO87_11420: ABC transporter permease [K10553]
* CDO87_11415: sugar ABC transporter ATP-binding protein [K10554]
* CDO87_15040: ABC transporter substrate-binding protein [K17321]
* CDO87_15020: ABC transporter permease [K17322]
* CDO87_15025: sugar ABC transporter permease [K17323]
* CDO87_15010: ABC transporter ATP-binding protein [K17324]
* CDO87_15015: ABC transporter ATP-binding protein [K17325]
* CDO87_15705: sn-glycerol-3-phosphate ABC transporter substrate-binding protein [K05813]
* CDO87_15120: ABC transporter substrate-binding protein [K05813]
* CDO87_15690: glycerol-3-phosphate transporter permease [K05814]
* CDO87_15125: glycerol-3-phosphate ABC transporter permease [K05814]
* CDO87_15685: glycerol-3-phosphate transporter [K05815]
* CDO87_15130: glycerol-3-phosphate ABC transporter permease [K05815]
* CDO87_15680: sn-glycerol-3-phosphate ABC transporter ATP-binding protein UgpC [K05816; EC 7.6.2.10]
* ugpC (CDO87_15135): sn-glycerol-3-phosphate ABC transporter ATP-binding protein UgpC [K05816; EC 7.6.2.10]
* CDO87_21270: phosphonate ABC transporter substrate-binding protein [K02040]
* CDO87_11325: cell envelope biogenesis protein OmpA [K02040]
* pstC (CDO87_21265): phosphate ABC transporter permease subunit PstC [K02037]
* pstA (CDO87_21260): phosphate ABC transporter, permease protein PstA [K02038]
* CDO87_21255: phosphate ABC transporter ATP-binding protein [K02036; EC 7.3.2.1]
* CDO87_15730: phosphonate ABC transporter substrate-binding protein [K02044]
* phnD (CDO87_15155): phosphonate ABC transporter substrate-binding protein [K02044]
* phnE (CDO87_15715): phosphonate ABC transporter, permease protein PhnE [K02042]
* phnE (CDO87_15720): phosphonate ABC transporter, permease protein PhnE [K02042]
* phnE (CDO87_15160): phosphonate ABC transporter, permease protein PhnE [K02042]
* phnE (CDO87_15165): phosphonate ABC transporter, permease protein PhnE [K02042]
* phnC (CDO87_15725): phosphonate ABC transporter ATP-binding protein [K02041; EC 7.3.2.2]
* phnC (CDO87_15150): phosphonate ABC transporter ATP-binding protein [K02041; EC 7.3.2.2]
* CDO87_07800: amino acid ABC transporter substrate-binding protein [K09969]
* CDO87_02565: amino acid ABC transporter substrate-binding protein [K09969]
* CDO87_02560: amino acid ABC transporter permease [K09970]
* CDO87_02555: amino acid ABC transporter permease [K09971]
* CDO87_02550: ABC transporter ATP-binding protein [K09972; EC 7.4.2.1]
* CDO87_21325: branched-chain amino acid ABC transporter substrate-binding protein [K01999]
* CDO87_22985: branched-chain amino acid ABC transporter substrate-binding protein [K01999]
* CDO87_14390: ABC transporter substrate-binding protein [K01999]
* CDO87_05830: ABC transporter substrate-binding protein [K01999]
* CDO87_24245: ABC transporter substrate-binding protein [K01999]
* CDO87_24320: hypothetical protein [K01999]
* CDO87_24675: branched-chain amino acid ABC transporter substrate-binding protein [K01999]
* CDO87_24680: branched-chain amino acid ABC transporter substrate-binding protein [K01999]
* CDO87_05055: ABC transporter permease [K01999]
* CDO87_03715: branched-chain amino acid ABC transporter substrate-binding protein [K01999]
* CDO87_21350: branched-chain amino acid ABC transporter permease [K01997]
* CDO87_22990: branched-chain amino acid ABC transporter permease [K01997]
* CDO87_14385: branched-chain amino acid ABC transporter permease [K01997]
* CDO87_05850: ABC transporter ATP-binding protein [K01997]
* CDO87_24235: branched-chain amino acid ABC transporter permease [K01997]
* CDO87_24695: branched-chain amino acid ABC transporter permease [K01997]
* CDO87_05075: branched-chain amino acid ABC transporter permease [K01997]
* CDO87_03720: branched-chain amino acid ABC transporter permease [K01997]
* CDO87_24240: branched-chain amino acid ABC transporter permease [K01998]
* CDO87_24690: branched-chain amino acid ABC transporter permease [K01998]
* CDO87_21355: branched-chain amino acid ABC transporter permease [K01998]
* CDO87_05060: branched-chain amino acid ABC transporter permease [K01998]
* CDO87_22995: branched-chain amino acid ABC transporter permease [K01998]
* CDO87_14380: branched-chain amino acid ABC transporter permease [K01998]
* CDO87_05855: ABC transporter ATP-binding protein [K01998]
* CDO87_21330: ABC transporter ATP-binding protein [K01995]
* CDO87_23000: ABC transporter ATP-binding protein [K01995]
* CDO87_14375: ABC transporter ATP-binding protein [K01995]
* CDO87_03730: ABC transporter ATP-binding protein [K01995]
* CDO87_05860: ABC transporter ATP-binding protein [K01995]
* CDO87_24225: ABC transporter ATP-binding protein [K01995]
* CDO87_24705: ABC transporter ATP-binding protein [K01995]
* CDO87_05080: ABC transporter ATP-binding protein [K01995]
* CDO87_24250: ABC transporter ATP-binding protein [K01996]
* CDO87_24685: ABC transporter ATP-binding protein [K01996]
* CDO87_21335: ABC transporter ATP-binding protein [K01996]
* CDO87_03735: ABC transporter ATP-binding protein [K01996]
* CDO87_05050: ABC transporter ATP-binding protein [K01996]
* CDO87_23005: ABC transporter ATP-binding protein [K01996]
* CDO87_14370: ABC transporter ATP-binding protein [K01996]
* urtA (CDO87_05385): urea ABC transporter substrate-binding protein [K11959]
* urtB (CDO87_05390): urea ABC transporter permease subunit UrtB [K11960]
* urtC (CDO87_05400): urea ABC transporter permease subunit UrtC [K11961]
* urtD (CDO87_05405): urea ABC transporter ATP-binding protein UrtD [K11962]
* urtE (CDO87_05410): urea ABC transporter ATP-binding subunit UrtE [K11963]
* CDO87_13955: oligopeptide ABC transporter substrate-binding protein OppA [K15580]
* oppB (CDO87_13950): oligopeptide transporter permease [K15581]
* CDO87_13945: peptide ABC transporter permease [K15582]
* CDO87_13940: ABC transporter ATP-binding protein [K10823, K15583]
* CDO87_04050: ABC transporter substrate-binding protein [K13893]
* CDO87_04055: microcin ABC transporter permease [K13894]
* CDO87_04060: peptide ABC transporter permease [K13895]
* CDO87_04065: microcin ABC transporter ATP-binding protein [K13896]
* CDO87_16245: zinc transporter [K09815]
* CDO87_16260: hypothetical protein [K09816]
* znuC (CDO87_16255): zinc ABC transporter ATP-binding protein ZnuC [K09817; EC 7.2.2.20]
* CDO87_06835: manganese transporter [K11707]
* CDO87_06845: zinc ABC transporter permease [K11708]
* CDO87_06850: zinc ABC transporter permease [K11709]
* CDO87_06840: manganese ABC transporter ATP-binding protein [K11710; EC 7.2.2.5]
* CDO87_20740: cobalamin biosynthesis protein CbiM [K02007]
* cbiQ (CDO87_20730): cobalt ECF transporter T component CbiQ [K02008]
* CDO87_20725: energy-coupling factor ABC transporter ATP-binding protein [K02006]
* CDO87_20745: nickel transporter [K10094]
* CDO87_20735: cobalt ABC transporter permease [K16915]
* CDO87_24010: biotin transporter BioY [K03523]
* CDO87_18250: biotin transporter BioY [K03523]
* CDO87_12675: capsule biosynthesis protein [K10107]
* CDO87_12680: ABC transporter [K09689; EC 7.6.2.12]
* CDO87_15830: lipoprotein-releasing system transmembrane subunit LolC [K09808]
* CDO87_15835: ABC transporter [K09810; EC 7.6.2.-]
* CDO87_18445: transcriptional regulator [K02195]
* ccmB (CDO87_18440): heme exporter protein CcmB [K02194]
* ccmA (CDO87_18435): heme ABC exporter ATP-binding protein CcmA [K02193; EC 7.6.2.5]
* lptF (CDO87_01225): LPS export ABC transporter permease LptF [K07091]
* lptG (CDO87_01230): LPS export ABC transporter permease LptG [K11720]
* lptB (CDO87_11235): LPS export ABC transporter ATP-binding protein [K06861; EC 7.5.2.5]
* CDO87_04495: cell division protein FtsX [K09811]
* CDO87_04500: cell division protein FtsE [K09812]
* CDO87_15795: ABC transporter ATP-binding protein [K11085; EC 7.5.2.6]
* CDO87_18105: metal ABC transporter permease [K24821]
* CDO87_10100: multidrug ABC transporter ATP-binding protein [K18893]
* CDO87_07645: ABC transporter ATP-binding protein [K12541]
* CDO87_06575: type I secretion system permease/ATPase [K12536]
* CDO87_12015: glutathione/cysteine ABC transporter permease/ATPase [K16012]
* CDO87_12010: cysteine ABC transporter permease [K16013]

[Compounds on the reference map, across all species]
Orthophosphate; L-Glutamate; D-Glucose; Heme; Manganese; Glycine; Zinc cation; L-Alanine; L-Lysine; L-Aspartate; Glutathione; Sulfate; L-Arginine; L-Glutamine; L-Serine; Copper; L-Ornithine; L-Phenylalanine; Urea; Nitrite; Sucrose; sn-Glycerol 3-phosphate; D-Fructose; Oligopeptide; Dipeptide; Choline; Glycerol; Biotin; D-Ribose; L-Leucine; Putrescine; L-Histidine; myo-Inositol; N-Acetyl-D-glucosamine; L-Proline; L-Amino acid; D-Mannose; Cobalt ion; D-Xylose; L-Valine; Cellobiose; L-Threonine; Maltose; Adenosine; Lactose; Nitrate; Taurine; Riboflavin; L-Arabinose; HCO3-; Nickel; Inosine; Uridine; Spermidine; Thiosulfate; Deoxyguanosine; D-Galacturonate; Lipopolysaccharide; Thiamine; Xylitol; Guanosine; Mannitol; L-Isoleucine; 5-Aminolevulinate; Pectate; Cytidine; Carnitine; L-Cystine; Raffinose; Erythritol; Deoxyuridine; Deoxyadenosine; Betaine; D-Sorbitol; D-Methionine; Phospholipid; Deoxycytidine; Choline sulfate; Cyclomaltodextrin; alpha,alpha-Trehalose; Orthophosphoric monoester; Hydroxyproline; Inositol 1-phosphate; 4-Trimethylammoniobutanoate; 4-Amino-5-hydroxymethyl-2-methylpyrimidine; Sodium cation; Cyanate; D-Allose; Phthalate; Xylobiose; Bacitracin; Chitobiose; Nopaline; D-Rhamnose; Xanthosine; Lipoprotein; Maltotriose; Maltodextrin; Oleandomycin; Isomaltotriose; Digalacturonate; 2-Aminoethylphosphonate; Galactose oligosaccharide; Methyl beta-D-galactoside; (E)-4-(Trimethylammonio)but-2-enoate; Octopine; Ciprofloxacin; Melibiose; Deoxyinosine; Vitamin B12; Fe(III)hydroxamate; Fe(III)dicitrate; Fe-enterobactin; Molybdate; Norfloxacin; Capsular polysaccharide; Lipo-oligosaccharide; Teichoic acid; Hemine; Sparfloxacin; Moxifloxacin; Polymyxin B; Colistin sulfate; Fe2+; Fe3+; Alkanesulfonate; Coelichelin; AI-2; Mannopine; Nickel(2+); N-Formyl-4-amino-5-aminomethyl-2-methylpyrimidine; alpha-1,5-L-Arabinobiose; alpha-1,5-L-Arabinotriose; alpha-1,5-L-Arabinotetraose; Aldotetraouronic acid; Tungstate; D-Galactofuranose; S-Methyl-L-cysteine; Maltotetraose
